One subsystem of blankName (saracardoso/Metabolic_Models), a genome-scale metabolic model of Homo sapiens: 572 reactions and 55 genes (part 1 of 4).

1. uptake of 1-OH-midazolam-glucuronide into hepatocytes
   1'-OH-midazolam-glucuronide [extracellular] -> 1'-OH-midazolam-glucuronide [cytosol]
   Evidence: PMID 17498391 Closed in the default model.

2. beta oxidation of 3-S-hydroxy-pravastatin-CoA to tatranor-CoA derivative in hepatocytes, mitochondria, EC 1.3.99.-, 4.2.1.17, 1.1.1.211, 2.3.1.16
   2 CoA + 2 FAD + 2 H2O + 2 NAD+ + 3'-S-hydroxy-pravastatin-CoA -> 2 acetyl-CoA + 2 FADH2 + 2 H+ + 2 NADH + O2 + 3'-S-hydroxy-pravastatin-tetranor-CoA  (mitochondria)
   Genes: ACADVL or HADHA or HADHB
   Evidence: PMID 1680649

3. 3HPVSTETCOAitm
   3'-S-hydroxy-pravastatin-tetranor-CoA [mitochondria] <-> 3'-S-hydroxy-pravastatin-tetranor-CoA [cytosol]

4. 3HPVSTEThc
   H2O + 3'-S-hydroxy-pravastatin-tetranor-CoA -> CoA + H+ + 3'-S-hydroxy-pravastatin-tetranor  (cytosol)

5. efflux of 3-S-hydroxy-pravastatin-tetranor into bile
   ATP [cytosol] + H2O [cytosol] + 3'-S-hydroxy-pravastatin-tetranor [cytosol] -> ADP [cytosol] + H+ [cytosol] + Pi [cytosol] + 3'-S-hydroxy-pravastatin-tetranor [extracellular]
   Genes: ABCC2 or ABCB11 or ABCG2
   Evidence: PMID 16714062, 17177112 Closed in the default model.

6. exit of 3-S-hydroxy-pravastatin-tetranor into hepatic vein
   3'-S-hydroxy-pravastatin-tetranor [cytosol] <-> 3'-S-hydroxy-pravastatin-tetranor [extracellular]
   Evidence: PMID 1680649, 11192473, 9804052, 16714062, 18563955

7. formation of 3-methoxy-acetaminophen in hepatocytes
   SAM + 3-hydroxy-acetaminophen -> H+ + SAH + 3-methoxy-acetaminophen  (cytosol)
   Evidence: PMID 6705983, 3936286, 12418493 Closed in the default model.

8. sulphation of 3-methoxy-acetaminophen in hepatocytes
   PAPS + SAH + 3-methoxy-acetaminophen -> PAP + SAM + sulphate-conjugate-3-methoxy-acetaminophen  (cytosol)
   Evidence: PMID 1026559, 11215692 Closed in the default model.

9. efflux of sulphate-conjugate-3-methoxy-acetaminophen into hepatic vein
   ATP [cytosol] + H2O [cytosol] + sulphate-conjugate-3-methoxy-acetaminophen [cytosol] -> ADP [cytosol] + H+ [cytosol] + Pi [cytosol] + sulphate-conjugate-3-methoxy-acetaminophen [extracellular]
   Evidence: PMID 1026559, 11215692 Closed in the default model.

10. 3MEACMPitr
   3-methoxy-acetaminophen [cytosol] -> 3-methoxy-acetaminophen [endoplasmic reticulum] Closed in the default model.

11. glucuronidation of 3-methoxy-acetaminophen in hepatocytes, EC 2.4.1.17
   SAH + UDP-glucuronate + 3-methoxy-acetaminophen -> SAM + UDP + glucuronide-conjugate of 3-methoxy-acetaminophen  (endoplasmic reticulum)
   Genes: UGT1A6 or UGT1A9 or UGT1A1
   Evidence: PMID 1026559, 11215692 Closed in the default model.

12. efflux of 3-OH-acetaminophen into hepatic vein
   ATP [cytosol] + H2O [cytosol] + 3-hydroxy-acetaminophen [cytosol] -> ADP [cytosol] + H+ [cytosol] + Pi [cytosol] + 3-hydroxy-acetaminophen [extracellular]
   Evidence: PMID 1026559, 11215692 Closed in the default model.

13. oxidation of 3-alpha-iso-pravastatin to 5,6-epoxy-3-alpha-iso-pravastatin in hepatocytes, EC 1.14.13.-
   H+ + NADPH + O2 + 3-alpha-iso-pravastatin -> H2O + NADP+ + 5,6-epoxy-3-alpha-iso-pravastatin  (endoplasmic reticulum)
   Genes: CYP3A4
   Evidence: PMID 9929499, 1680649, 9804052, 11192474 Closed in the default model.

14. 56EPPVSitr
   5,6-epoxy-3-alpha-iso-pravastatin [endoplasmic reticulum] -> 5,6-epoxy-3-alpha-iso-pravastatin [cytosol] Closed in the default model.

15. efflux of 5,6-epoxy-3-alpha-iso-pravastatin into bile
   ATP [cytosol] + H2O [cytosol] + 5,6-epoxy-3-alpha-iso-pravastatin [cytosol] -> ADP [cytosol] + H+ [cytosol] + Pi [cytosol] + 5,6-epoxy-3-alpha-iso-pravastatin [extracellular]
   Genes: ABCC2 or ABCB11 or ABCG2
   Evidence: PMID 16714062, 17177112 Closed in the default model.

16. exit of 5,6-epoxy-3-alpha-iso-pravastatin into hepatic vein
   5,6-epoxy-3-alpha-iso-pravastatin [cytosol] -> 5,6-epoxy-3-alpha-iso-pravastatin [extracellular]
   Evidence: PMID 1680649, 11192473, 9804052, 16714062, 18563955 Closed in the default model.

17. exit of 5-hydroxy-fluvastatin-glucuronide into hepatic vein for excretion in urine
   5-hydroxy-fluvastatin-glucuronide [cytosol] -> 5-hydroxy-fluvastatin-glucuronide [extracellular]
   Evidence: PMID 8104114, 11368292 Closed in the default model.

18. conversion of 6-beta-carboxy simvastatin lactone to acid form, EC 3.1.1.2
   H2O + 6'-beta-carboxy-simvastatin-lactone form -> H+ + 6'-beta-carboxy-simvastatin-acid form  (cytosol)
   Genes: PON3
   Evidence: PMID 1976071, 9321523

19. efflux of 6-beta-carboxy-simvastatin-acid form into bile
   ATP [cytosol] + H2O [cytosol] + 6'-beta-carboxy-simvastatin-acid form [cytosol] -> ADP [cytosol] + H+ [cytosol] + Pi [cytosol] + 6'-beta-carboxy-simvastatin-acid form [extracellular]

20. uptake of 6-beta-hydroxy-lovastatin by hepatocytes
   6'-beta-hydroxy-lovastatin lactone form [extracellular] <-> 6'-beta-hydroxy-lovastatin lactone form [cytosol]
   Evidence: PMID 16714062, 19785645

21. conversion of lactone form of 6-beta-hydroxy-lovastatin to acid form, EC 3.1.1.2
   H2O + 6'-beta-hydroxy-lovastatin lactone form -> H+ + 6'-beta-hydroxy-lovastatin-acid form  (cytosol)
   Genes: PON3
   Evidence: PMID 7905377

22. acid catalyzed rearrangement of 6-beta-hydroxy-lovastatin-acid form
   6'-beta-hydroxy-lovastatin-acid form -> 3'-hydroxy-iso-delta-4',5'-hydroxy acid form of lovastatin  (cytosol)
   Evidence: PMID 7905377

23. release of 3-hydroxy-iso-delta-4,5-hydroxy acid form of lovastatin into bile
   ATP [cytosol] + H2O [cytosol] + 3'-hydroxy-iso-delta-4',5'-hydroxy acid form of lovastatin [cytosol] -> ADP [cytosol] + H+ [cytosol] + Pi [cytosol] + 3'-hydroxy-iso-delta-4',5'-hydroxy acid form of lovastatin [extracellular]
   Genes: ABCB1

24. conversion of 6-beta-hydroxy-methyl simvastatin lactone to acid form, EC 3.1.1.2
   H2O + 6'-beta-hydroxy-methyl-simvastatin-lactone form -> H+ + 6'-beta-hydroxy-methyl-simvastatin-acid form  (cytosol)
   Genes: PON3
   Evidence: PMID 1976071, 9321523

25. efflux of 6-beta-hydroxy-methyl-simvastatin-acid into bile
   ATP [cytosol] + H2O [cytosol] + 6'-beta-hydroxy-methyl-simvastatin-acid form [cytosol] -> ADP [cytosol] + H+ [cytosol] + Pi [cytosol] + 6'-beta-hydroxy-methyl-simvastatin-acid form [extracellular]

26. uptake of 6-exomethylene-lovastatin by hepatocytes
   6'-exomethylene-lovastatin lactone form [extracellular] <-> 6'-exomethylene-lovastatin lactone form [cytosol]
   Evidence: PMID 16714062, 19785645

27. conversion of lactone form of 6-exomethylene-lovastatin to acid form, EC 3.1.1.2
   H2O + 6'-exomethylene-lovastatin lactone form -> H+ + 6'-exomethylene-lovastatin-acid form  (cytosol)
   Genes: PON3
   Evidence: PMID 9929499, 15772423, 1929403

28. release of 6-exomethylene-lovastatin-acid form into bile
   ATP [cytosol] + H2O [cytosol] + 6'-exomethylene-lovastatin-acid form [cytosol] -> ADP [cytosol] + H+ [cytosol] + Pi [cytosol] + 6'-exomethylene-lovastatin-acid form [extracellular]
   Genes: ABCB1

29. exit of 6-hydroxy-fluvastatin-glucuronide into hepatic vein for excretion in urine
   6-hydroxy-fluvastatin-glucuronide [cytosol] -> 6-hydroxy-fluvastatin-glucuronide [extracellular]
   Evidence: PMID 8104114, 11368292 Closed in the default model.

30. efflux of 6-hydroxy-fluvastatin into bile for excretion into faeces
   ATP [cytosol] + H2O [cytosol] + 6-hydroxy-fluvastatin [cytosol] -> ADP [cytosol] + H+ [cytosol] + Pi [cytosol] + 6-hydroxy-fluvastatin [extracellular] Closed in the default model.

31. oxidation of 3-alpha-iso-pravastatin to 7-hydroxy-3-alpha-iso-pravastatin in hepatocytes, EC 1.14.13.-
   H+ + NADPH + O2 + 3-alpha-iso-pravastatin -> H2O + NADP+ + 7-hydroxy-3-alpha-iso-pravastatin  (endoplasmic reticulum)
   Genes: CYP3A4
   Evidence: PMID 9929499, 1680649, 9804052, 11192474 Closed in the default model.

32. 7HPVSitr
   7-hydroxy-3-alpha-iso-pravastatin [endoplasmic reticulum] -> 7-hydroxy-3-alpha-iso-pravastatin [cytosol] Closed in the default model.

33. efflux of 7-hydroxy-3-alpha-iso-pravastatin into bile
   ATP [cytosol] + H2O [cytosol] + 7-hydroxy-3-alpha-iso-pravastatin [cytosol] -> ADP [cytosol] + H+ [cytosol] + Pi [cytosol] + 7-hydroxy-3-alpha-iso-pravastatin [extracellular]
   Genes: ABCC2 or ABCB11 or ABCG2
   Evidence: PMID 16714062, 17177112 Closed in the default model.

34. exit of 7-hydroxy-3-alpha-iso-pravastatin into hepatic vein
   7-hydroxy-3-alpha-iso-pravastatin [cytosol] -> 7-hydroxy-3-alpha-iso-pravastatin [extracellular]
   Evidence: PMID 1680649, 11192473, 9804052, 16714062, 18563955 Closed in the default model.

35. uptake of allopurinol by the enterocytes
   H+ [extracellular] + allopurinol [extracellular] -> H+ [cytosol] + allopurinol [cytosol]
   Genes: SLC28A3
   Evidence: PMID 17655371 Closed in the default model.

36. oxidation of allopurinol to oxypurinol in hepatocytes, EC 1.17.3.2, 1.2.3.1
   H2O + O2 + allopurinol -> H2O2 + oxypurinol  (cytosol)
   Genes: AOX1 or XDH
   Evidence: PMID 17655371

37. conjugation of oxypurinol to oxypurinol-1-riboside
   oxypurinol + udp-ribose -> H+ + UDP + oxypurinol-1-riboside  (cytosol)
   Evidence: PMID 17655371 Closed in the default model.

38. release of oxypurinol-1-riboside into hepatic vein
   oxypurinol-1-riboside [cytosol] -> oxypurinol-1-riboside [extracellular]
   Evidence: PMID 17655371 Closed in the default model.

39. conjugation of oxypurinol to oxypurinol-7-riboside
   oxypurinol + udp-ribose -> H+ + UDP + oxypurinol-7-riboside  (cytosol)
   Evidence: PMID 17655371 Closed in the default model.

40. release of oxypurinol-7-riboside into hepatic vein
   oxypurinol-7-riboside [cytosol] -> oxypurinol-7-riboside [extracellular]
   Evidence: PMID 17655371 Closed in the default model.

41. release of oxypurinol into portal blood
   H+ [cytosol] + oxypurinol [cytosol] <-> H+ [extracellular] + oxypurinol [extracellular]
   Evidence: PMID 17655371

42. uptake of oxypurinol by hepatocytes
   oxypurinol [extracellular] -> oxypurinol [cytosol]
   Genes: SLC22A7
   Evidence: PMID 17655371 Closed in the default model.

43. uptake of allopurinol by the hepatocytes
   allopurinol [extracellular] <-> allopurinol [cytosol]
   Genes: SLC22A7
   Evidence: PMID 17655371

44. uptake of allopurinol by the enterocytes
   Na+ [extracellular] + allopurinol [extracellular] -> Na+ [cytosol] + allopurinol [cytosol]
   Genes: SLC28A2 or SLC28A1 or SLC28A3
   Evidence: PMID 14625347, 17722647 Closed in the default model.

45. efflux of AM1Ac-cyclosporine into hepatic vein
   AM1Ac (cyclosporine) [cytosol] -> AM1Ac (cyclosporine) [extracellular]
   Evidence: PMID 1788988, 8361996, 8595701, 3276417 Closed in the default model.

46. efflux of AM1c-glucuronide into bile
   ATP [cytosol] + H2O [cytosol] + AM1c-glucuronide (cyclosporine) [cytosol] -> ADP [cytosol] + H+ [cytosol] + Pi [cytosol] + AM1c-glucuronide (cyclosporine) [extracellular]
   Evidence: PMID 8361996, 8595701, 3276417, 1788988 Closed in the default model.

47. release of S-carboxy ibuprofen glucuronide into hepatic vein
   S-carboxy ibuprofen glucuronide [cytosol] -> S-carboxy ibuprofen glucuronide [extracellular]
   Evidence: PMID 9515184 Closed in the default model.

48. de-lactonization of cerivastatin-M31 to cerivastatin-M23 in hepatocytes
   H+ + H2O + SAH + cerivastatin-M31 -> SAM + cerivastatin-M23  (cytosol)
   Evidence: PMID 9172950, 11950779, 15801541 Closed in the default model.

49. efflux of cerivastatin-M23 into bile
   ATP [cytosol] + H2O [cytosol] + cerivastatin-M23 [cytosol] -> ADP [cytosol] + H+ [cytosol] + Pi [cytosol] + cerivastatin-M23 [extracellular]
   Genes: ABCG2 Closed in the default model.

50. exit of cerivastatin-M23 into hepatic vein
   cerivastatin-M23 [cytosol] -> cerivastatin-M23 [extracellular]
   Evidence: PMID 10976657 Closed in the default model.

51. exit of deoxy-fluvastatin-dinor into hepatic vein for excretion in urine
   deoxy-fluvastatin-dinor [cytosol] -> deoxy-fluvastatin-dinor [extracellular]
   Evidence: PMID 8104114, 11368292 Closed in the default model.

52. efflux of N-desisopropyl-fluvastatin into bile for excretion into faeces
   ATP [cytosol] + H2O [cytosol] + N-desisopropyl-fluvastatin [cytosol] -> ADP [cytosol] + H+ [cytosol] + Pi [cytosol] + N-desisopropyl-fluvastatin [extracellular] Closed in the default model.

53. efflux of 31-O-Desmethyl,19-Hydroxy,37, 39-Epoxy-tacrolimus into bile
   ATP [cytosol] + H2O [cytosol] + 31-O-Desmethyl,19-Hydroxy,37, 39-Epoxy-tacrolimus [cytosol] -> ADP [cytosol] + H+ [cytosol] + Pi [cytosol] + 31-O-Desmethyl,19-Hydroxy,37, 39-Epoxy-tacrolimus [extracellular]
   Evidence: PMID 10348790, 17965516, 12190331, 7534100 Closed in the default model.

54. exit of 31-O-Desmethyl,19-Hydroxy,37, 39-Epoxy-tacrolimus into hepatic vein
   31-O-Desmethyl,19-Hydroxy,37, 39-Epoxy-tacrolimus [cytosol] -> 31-O-Desmethyl,19-Hydroxy,37, 39-Epoxy-tacrolimus [extracellular]
   Evidence: PMID 10348790, 17965516, 12190331, 7534100 Closed in the default model.

55. exit of des-isopropyl-dihydro-fluvastatin-tetranor-glucuronide into hepatic vein for excretion in urine
   des-isopropyl-dihydro-fluvastatin-tetranor-glucuronide [cytosol] -> des-isopropyl-dihydro-fluvastatin-tetranor-glucuronide [extracellular]
   Evidence: PMID 8104114, 11368292 Closed in the default model.

56. exit of des-isopropyl-dihydro-fluvastatin-tetranor into hepatic vein for excretion in urine
   des-isopropyl-dihydro-fluvastatin-tetranor [cytosol] -> des-isopropyl-dihydro-fluvastatin-tetranor [extracellular]
   Evidence: PMID 8104114, 11368292 Closed in the default model.

57. efflux of glucuronide-conjugate of 3-methoxy-acetaminophen into hepatic vein
   ATP [cytosol] + H2O [cytosol] + glucuronide-conjugate of 3-methoxy-acetaminophen [cytosol] -> ADP [cytosol] + H+ [cytosol] + Pi [cytosol] + glucuronide-conjugate of 3-methoxy-acetaminophen [extracellular]
   Evidence: PMID 1026559, 11215692 Closed in the default model.

58. efflux of glucuronide-thiomethyl-acetaminophen conjugate into hepatic vein
   ATP [cytosol] + H2O [cytosol] + glucuronide-thiomethyl-acetaminophen conjugate [cytosol] -> ADP [cytosol] + H+ [cytosol] + Pi [cytosol] + glucuronide-thiomethyl-acetaminophen conjugate [extracellular]
   Evidence: PMID 1026559, 11215692 Closed in the default model.

59. uptake of ibuprofen-R into hepatocytes
   urate [cytosol] + ibuprofen-R [extracellular] -> urate [extracellular] + ibuprofen-R [cytosol]
   Evidence: PMID 9918568, 21389119, 10462545, 18309312, 12883891 Closed in the default model.

60. thioesterification of ibuprofen_R in hepatocytes, EC 6.2.1.3
   ATP + CoA + ibuprofen-R -> AMP + PPi + ibuprofen-CoA-R form  (cytosol)
   Genes: ACSL1
   Evidence: PMID 10725307, 1859831, 8381432, 18988084

61. chiral conversion of R to S form of iburpofen in hepatocytes, EC 5.1.99.4
   ibuprofen-CoA-R form <-> ibuprofen-CoA-S form  (cytosol)
   Genes: AMACR
   Evidence: PMID 8381432, 19949916

62. hydrolysis of ibuprofen-CoA in hepatocytes, EC 3.1.2.2, 3.1.2.27, 3.1.2.-
   H2O + ibuprofen-CoA-S form -> CoA + H+ + ibuprofen-S  (cytosol)
   Genes: ACOT8 or ACOT2 or ACOT11 or ACOT4
   Evidence: PMID 9299485 Closed in the default model.

63. biliary excretion of ibuprofen from hepatocytes
   ATP [cytosol] + H2O [cytosol] + ibuprofen-S [cytosol] -> ADP [cytosol] + H+ [cytosol] + Pi [cytosol] + ibuprofen-S [extracellular]
   Evidence: PMID 20032540 Closed in the default model.

64. uptake of ibuprofen-S into hepatocytes
   urate [cytosol] + ibuprofen-S [extracellular] -> urate [extracellular] + ibuprofen-S [cytosol]
   Evidence: PMID 9918568, 21389119, 10462545, 18309312, 12883891 Closed in the default model.

65. IBUP_Sitr
   ibuprofen-S [cytosol] -> ibuprofen-S [endoplasmic reticulum] Closed in the default model.

66. glucuronidation of ibuprofen in hepatocytes, EC 2.4.1.17
   UDP-glucuronate + ibuprofen-S -> UDP + ibuprofen acyl glucuronide  (endoplasmic reticulum)
   Genes: UGT2B7 or UGT1A9 or UGT1A3
   Evidence: PMID 21862693, 11154740, 10836148, 20926620 Closed in the default model.

67. IBUPGLUCitr
   ibuprofen acyl glucuronide [endoplasmic reticulum] -> ibuprofen acyl glucuronide [cytosol] Closed in the default model.

68. release of iboprofen acyl glucuronides into the portal blood
   ATP [cytosol] + H2O [cytosol] + ibuprofen acyl glucuronide [cytosol] -> ADP [cytosol] + H+ [cytosol] + Pi [cytosol] + ibuprofen acyl glucuronide [extracellular]
   Evidence: PMID 19889793 Closed in the default model.

69. uptake of ibuprofen acyl glucuronide into hepatocytes
   ibuprofen acyl glucuronide [extracellular] -> ibuprofen acyl glucuronide [cytosol] Closed in the default model.

70. oxidation of S-ibuprofen to 1-hydroxy ibuprofen, EC 1.14.13.-
   H+ + NADPH + O2 + ibuprofen-S -> H2O + NADP+ + 1-hydroxy S-ibuprofen  (endoplasmic reticulum)
   Genes: CYP2C9
   Evidence: PMID 12296989 Closed in the default model.

71. glucuronidation of 1-hydroxy ibuprofen, EC 2.4.1.17
   UDP-glucuronate + 1-hydroxy S-ibuprofen -> UDP + 1-hydroxy S-ibuprofen-glucuronide  (endoplasmic reticulum)
   Genes: UGT2B7 or UGT1A9 or UGT1A3
   Evidence: PMID 9515184 Closed in the default model.

72. 1HIBUPGLUitr
   1-hydroxy S-ibuprofen-glucuronide [endoplasmic reticulum] -> 1-hydroxy S-ibuprofen-glucuronide [cytosol] Closed in the default model.

73. release of 1-hydroxy S-ibuprofen-glucuronide into hepatic vein
   1-hydroxy S-ibuprofen-glucuronide [cytosol] -> 1-hydroxy S-ibuprofen-glucuronide [extracellular]
   Evidence: PMID 9515184 Closed in the default model.

74. 1HIBUP_Sitr
   1-hydroxy S-ibuprofen [endoplasmic reticulum] -> 1-hydroxy S-ibuprofen [cytosol] Closed in the default model.

75. release of 1-hydroxy-ibuprofen into hepatic vein
   1-hydroxy S-ibuprofen [cytosol] -> 1-hydroxy S-ibuprofen [extracellular]
   Evidence: PMID 9515184 Closed in the default model.

76. oxidation of S-ibuprofen to 2-hydroxy-ibuprofen in heaptocytes, EC 1.14.13.-, 1.14.14.1
   H+ + NADPH + O2 + ibuprofen-S -> H2O + NADP+ + 2-hydroxy-S-ibuprofen  (endoplasmic reticulum)
   Genes: CYP2C9 or CYP2C8 or CYP3A4 or CYP2C19
   Evidence: PMID 9296349, 12296989, 18787056 Closed in the default model.

77. glucuronidation of S-2-hydroxy ibuprofen, EC 2.4.1.17
   UDP-glucuronate + 2-hydroxy-S-ibuprofen -> UDP + 2-hydroxy S-ibuprofen-glucuronide  (endoplasmic reticulum)
   Genes: UGT2B7 or UGT1A9 or UGT1A3
   Evidence: PMID 9515184 Closed in the default model.

78. 2HIBUPGLUC_Sitr
   2-hydroxy S-ibuprofen-glucuronide [endoplasmic reticulum] -> 2-hydroxy S-ibuprofen-glucuronide [cytosol] Closed in the default model.

79. release of 2-hydroxy S-ibuprofen-glucuronide into hepatic vein
   2-hydroxy S-ibuprofen-glucuronide [cytosol] -> 2-hydroxy S-ibuprofen-glucuronide [extracellular]
   Evidence: PMID 9515184 Closed in the default model.

80. 2HIBUP_Sitr
   2-hydroxy-S-ibuprofen [endoplasmic reticulum] -> 2-hydroxy-S-ibuprofen [cytosol] Closed in the default model.

81. release of S-2-hydroxy-ibuprofen into hepatic vein
   2-hydroxy-S-ibuprofen [cytosol] -> 2-hydroxy-S-ibuprofen [extracellular]
   Evidence: PMID 9515184 Closed in the default model.

82. oxidation of S-ibuprofen to 3-hydroxy-ibuprofen in heaptocytes, EC 1.14.13.-, 1.14.14.1
   H+ + NADPH + O2 + ibuprofen-S -> H2O + NADP+ + 3-hydroxy S-ibuprofen  (endoplasmic reticulum)
   Genes: CYP2C9 or CYP2C8 or CYP3A4 or CYP2C19
   Evidence: PMID 9296349, 18787056 Closed in the default model.

83. glucuronidation of S-3-hydroxy ibuprofen, EC 2.4.1.17
   UDP-glucuronate + 3-hydroxy S-ibuprofen -> UDP + 3-hydroxy S-ibuprofen-glucuronide  (endoplasmic reticulum)
   Genes: UGT2B7 or UGT1A9 or UGT1A3
   Evidence: PMID 9515184 Closed in the default model.

84. 3HIBUPGLUC_Sitr
   3-hydroxy S-ibuprofen-glucuronide [endoplasmic reticulum] -> 3-hydroxy S-ibuprofen-glucuronide [cytosol] Closed in the default model.

85. release of 3-hydroxy S-ibuprofen-glucuronide into hepatic vein
   3-hydroxy S-ibuprofen-glucuronide [cytosol] -> 3-hydroxy S-ibuprofen-glucuronide [extracellular]
   Evidence: PMID 9515184 Closed in the default model.

86. 3HIBUP_Sitr
   3-hydroxy S-ibuprofen [endoplasmic reticulum] -> 3-hydroxy S-ibuprofen [cytosol] Closed in the default model.

87. release of S-3-hydroxy-ibuprofen into hepatic vein
   3-hydroxy S-ibuprofen [cytosol] -> 3-hydroxy S-ibuprofen [extracellular]
   Evidence: PMID 9515184 Closed in the default model.

88. oxidation of S-3-hydroxy ibuprofen to S-carboxy ibuprofen, EC 1.14.13.-
   O2 + 3-hydroxy S-ibuprofen -> H+ + H2O + S-carboxy ibuprofen  (cytosol)
   Genes: CYP2C9
   Evidence: PMID 9515184, 12296989, 9296349 Closed in the default model.

89. release of S-carboxy ibuprofen into hepatic vein
   S-carboxy ibuprofen [cytosol] -> S-carboxy ibuprofen [extracellular]
   Evidence: PMID 9515184 Closed in the default model.

90. CARIBUP_Sitr
   S-carboxy ibuprofen [cytosol] -> S-carboxy ibuprofen [endoplasmic reticulum] Closed in the default model.

91. glucuronidation of S-carboxy ibuprofen, EC 2.4.1.17
   UDP-glucuronate + S-carboxy ibuprofen -> UDP + S-carboxy ibuprofen glucuronide  (endoplasmic reticulum)
   Genes: UGT2B7 or UGT1A9 or UGT1A3
   Evidence: PMID 9515184 Closed in the default model.

92. passive diffusion of ibuprofen_S
   ibuprofen-S [extracellular] -> ibuprofen-S [cytosol]
   Evidence: PMID 20726987 Closed in the default model.

93. taurine conjugation of S-ibuprofen
   taurine + ibuprofen-CoA-S form -> CoA + H+ + taurine conjugate of S-ibuprofen  (cytosol)

94. release of taurine conjugate of S-ibuprofen into hepatic vein
   taurine conjugate of S-ibuprofen [cytosol] <-> taurine conjugate of S-ibuprofen [extracellular]
   Evidence: PMID 9515184

95. passive diffusion of ibuprofen_R
   ibuprofen-R [extracellular] <-> ibuprofen-R [cytosol]
   Evidence: PMID 20726987

96. IBUP_Ritr
   ibuprofen-R [cytosol] -> ibuprofen-R [endoplasmic reticulum] Closed in the default model.

97. oxidation of R-ibuprofen to 2-hydroxy-ibuprofen in heaptocytes, EC 1.14.13.-, 1.14.14.1
   H+ + NADPH + O2 + ibuprofen-R -> H2O + NADP+ + 2-hydroxy-R-ibuprofen  (endoplasmic reticulum)
   Genes: CYP2C9 or CYP2C8 or CYP3A4 or CYP2C19
   Evidence: PMID 9296349, 18787056 Closed in the default model.

98. 2HIBUP_Ritr
   2-hydroxy-R-ibuprofen [endoplasmic reticulum] -> 2-hydroxy-R-ibuprofen [cytosol] Closed in the default model.

99. release of R-2-hydroxy-ibuprofen into hepatic vein
   2-hydroxy-R-ibuprofen [cytosol] -> 2-hydroxy-R-ibuprofen [extracellular]
   Evidence: PMID 9515184 Closed in the default model.

100. oxidation of R-ibuprofen to 3-hydroxy-ibuprofen in heaptocytes, EC 1.14.13.-, 1.14.14.1
   H+ + NADPH + O2 + ibuprofen-R -> H2O + NADP+ + 3-hydroxy R-ibuprofen  (endoplasmic reticulum)
   Genes: CYP2C9 or CYP2C8 or CYP3A4 or CYP2C19
   Evidence: PMID 9296349, 18787056 Closed in the default model.

101. 3HIBUP_Ritr
   3-hydroxy R-ibuprofen [endoplasmic reticulum] -> 3-hydroxy R-ibuprofen [cytosol] Closed in the default model.

102. release of R-3-hydroxy-ibuprofen into hepatic vein
   3-hydroxy R-ibuprofen [cytosol] -> 3-hydroxy R-ibuprofen [extracellular]
   Evidence: PMID 9515184 Closed in the default model.

103. oxidation of R-3-hydroxy ibuprofen to R-carboxy ibuprofen, EC 1.14.13.-
   O2 + 3-hydroxy R-ibuprofen -> H+ + H2O + R-carboxy ibuprofen  (cytosol)
   Genes: CYP2C9
   Evidence: PMID 9515184, 12296989, 9296349 Closed in the default model.

104. release of R-carboxy ibuprofen into hepatic vein
   R-carboxy ibuprofen [cytosol] -> R-carboxy ibuprofen [extracellular]
   Evidence: PMID 9515184 Closed in the default model.

105. uptake of Losartan-E3174 into hepatocytes via diffusion
   Losartan-E3174/ losartan-M6 [extracellular] -> Losartan-E3174/ losartan-M6 [cytosol]
   Evidence: PMID 16029066 Closed in the default model.

106. efflux of Losartan-N1-glucuronide into hepatic vein
   Losartan-N1-glucuronide [cytosol] -> Losartan-N1-glucuronide [extracellular]
   Evidence: PMID 9918907, 16029066, 9518174, 1352222 Closed in the default model.

107. efflux of Losartan-M1 into hepatic vein
   Losartan-M1 [cytosol] -> Losartan-M1 [extracellular]
   Evidence: PMID 9918907, 16029066, 9518174, 1352222 Closed in the default model.

108. efflux of Losartan-M2 into hepatic vein
   Losartan-M2 [cytosol] -> Losartan-M2 [extracellular]
   Evidence: PMID 9918907, 16029066, 9518174, 1352222 Closed in the default model.

109. efflux of Losartan-M4 (glucuronide derivative) into hepatic vein
   Losartan-M4 (glucuronide derivative) [cytosol] -> Losartan-M4 (glucuronide derivative) [extracellular]
   Evidence: PMID 9918907, 16029066, 9518174, 1352222 Closed in the default model.

110. efflux of Losartan-M5 into hepatic vein
   Losartan-M5 [cytosol] -> Losartan-M5 [extracellular]
   Evidence: PMID 9918907, 16029066, 9518174, 1352222 Closed in the default model.

111. uptake of Losartan-N2-glucuronide / Losartan-M7 into hepatocytes via diffusion
   Losartan-N2-glucuronide / Losartan-M7 [extracellular] -> Losartan-N2-glucuronide / Losartan-M7 [cytosol]
   Evidence: PMID 16029066 Closed in the default model.

112. efflux of N-desmethyl-rosuvastatin into bile
   ATP [cytosol] + H2O [cytosol] + N-desmethyl-rosuvastatin [cytosol] -> ADP [cytosol] + H+ [cytosol] + Pi [cytosol] + N-desmethyl-rosuvastatin [extracellular]
   Genes: ABCG2 Closed in the default model.

113. oxidation of nifepine to nitropyridine metabolite in hepatocytes
   NADP+ + nifedipine -> H+ + NADPH + Nitropyridine metabolite of nifedipine  (cytosol)
   Evidence: PMID 3203042, 12814972, 3609112
   MetaNetX MNXR159779 Closed in the default model.

114. exit of nitropyridine metabolite of nifedipine into portal vein
   Nitropyridine metabolite of nifedipine [cytosol] -> Nitropyridine metabolite of nifedipine [extracellular]
   Evidence: PMID 3203042 Closed in the default model.

115. NFDNPYitr
   Nitropyridine metabolite of nifedipine [cytosol] -> Nitropyridine metabolite of nifedipine [endoplasmic reticulum] Closed in the default model.

116. demethylation of nitropyridine metabolite of nifedipine in hepatocytes
   SAH + Nitropyridine metabolite of nifedipine -> SAM + acid metabolite of nifedipine  (endoplasmic reticulum)
   Evidence: PMID 3203042, 12814972, 3609112 Closed in the default model.

117. oxidation of acid metabolite of nifedipine in hepatocytes, EC 1.14.13.-, 1.14.14.1
   H+ + NADPH + O2 + acid metabolite of nifedipine -> H2O + NADP+ + hydroxy metabolite of nifedipine  (endoplasmic reticulum)
   Genes: CYP3A5 or CYP3A4
   Evidence: PMID 3203042, 12814972, 3609112 Closed in the default model.

118. NFDOHitr
   hydroxy metabolite of nifedipine [endoplasmic reticulum] -> hydroxy metabolite of nifedipine [cytosol] Closed in the default model.

119. lactonization of hydroxy metabolite of nifedipine in hepatocytes
   H+ + hydroxy metabolite of nifedipine -> H2O + lactone form of nifedipine  (cytosol)
   Evidence: PMID 3203042, 12814972, 3609112 Closed in the default model.

120. exit of lactone form of nifedipine into portal vein
   lactone form of nifedipine [cytosol] -> lactone form of nifedipine [extracellular]
   Evidence: PMID 3203042 Closed in the default model.

121. exit of hydroxy metabolite of nifedipine into portal vein
   hydroxy metabolite of nifedipine [cytosol] -> hydroxy metabolite of nifedipine [extracellular]
   Evidence: PMID 3203042 Closed in the default model.

122. NFDACitr
   acid metabolite of nifedipine [endoplasmic reticulum] -> acid metabolite of nifedipine [cytosol] Closed in the default model.

123. exit of acid metabolite of nifedipine into portal vein
   acid metabolite of nifedipine [cytosol] -> acid metabolite of nifedipine [extracellular]
   Evidence: PMID 3203042 Closed in the default model.

124. efflux of pitavastatin-M3 into bile
   ATP [cytosol] + H2O [cytosol] + pitavastatin-M3 [cytosol] -> ADP [cytosol] + H+ [cytosol] + Pi [cytosol] + pitavastatin-M3 [extracellular]
   Genes: ABCG2 Closed in the default model.

125. efflux of rosuvastatin-5S-lactone into bile
   ATP [cytosol] + H2O [cytosol] + rosuvastatin-5S-lactone [cytosol] -> ADP [cytosol] + H+ [cytosol] + Pi [cytosol] + rosuvastatin-5S-lactone [extracellular]
   Genes: ABCG2 Closed in the default model.

126. conversion of lactone to open acid form of rosuvastatin, EC 3.1.1.81
   2 H2O + rosuvastatin-5S-lactone -> 2 H+ + rosuvastatin  (cytosol)
   Genes: PON3
   Evidence: PMID 14693307, 11256847, 22108655, 11950779, 15801541

127. efflux of rosuvastatin by BCRP from the enterocytes into lumen
   ATP [cytosol] + H2O [cytosol] + rosuvastatin [cytosol] -> ADP [cytosol] + H+ [cytosol] + Pi [cytosol] + rosuvastatin [extracellular]
   Genes: ABCG2 Closed in the default model.

128. uptake of rosuvastatin by enterocytes
   HCO3- [cytosol] + rosuvastatin [extracellular] -> HCO3- [extracellular] + rosuvastatin [cytosol]
   Genes: SLCO1A2 or SLCO2B1 Closed in the default model.

129. uptake of atorvastatin by enterocytes
   HCO3- [cytosol] + atorvastatin-acid [extracellular] <-> HCO3- [extracellular] + atorvastatin-acid [cytosol]
   Genes: SLCO2B1

130. uptake of pitavastatin by enterocytes
   HCO3- [cytosol] + pitavastatin [extracellular] <-> HCO3- [extracellular] + pitavastatin [cytosol]
   Genes: SLCO1A2 or SLCO2B1

131. efflux of pitavastatin by BCRP from the enterocytes into lumen
   ATP [cytosol] + H2O [cytosol] + pitavastatin [cytosol] -> ADP [cytosol] + H+ [cytosol] + Pi [cytosol] + pitavastatin [extracellular]
   Genes: ABCG2 Closed in the default model.

132. efflux of pitavastatin from enterocytes into portal blood
   pitavastatin [cytosol] -> pitavastatin [extracellular]
   Evidence: PMID 17721009, 17657716, 17086094 Closed in the default model.

133. PTVSTitr
   pitavastatin [cytosol] <-> pitavastatin [endoplasmic reticulum]

134. glucuronidation of pitavastatin in hepatocytes, EC 2.4.1.17
   2 UDP-glucuronate + pitavastatin -> 2 UDP + pitavastatin-glucuronide  (endoplasmic reticulum)
   Genes: UGT1A6 or UGT2B7 or UGT1A1 or UGT1A3 or UGT1A4
   Evidence: PMID 12519692, 15801541, 11950779 Closed in the default model.

135. spontaneous conversion of glucuronide to lactone form of pitavastatin in hepatocytes
   pitavastatin-glucuronide -> 2 glucuronate + pitavastatin-lactone  (endoplasmic reticulum)
   Evidence: PMID 12519692, 15801541, 11950779 Closed in the default model.

136. hydrolysis of latone to free acid form of pitavastatin in hepatocytes, EC 3.1.1.2
   2 H2O + pitavastatin-lactone -> 2 H+ + pitavastatin  (endoplasmic reticulum)
   Genes: PON3
   Evidence: PMID 12519692, 15801541, 11950779

137. oxidation of pitavastatin to pitavastatin-M13 in hepatocytes, EC 1.14.13.-, 1.14.14.1
   H+ + NADPH + 2 O2 + pitavastatin -> H2O2 + NADP+ + pitavastatin-M13  (endoplasmic reticulum)
   Genes: CYP2C9 or CYP2C8
   Evidence: PMID 12519692, 10077432 Closed in the default model.

138. PTVSTM13itr
   pitavastatin-M13 [endoplasmic reticulum] -> pitavastatin-M13 [cytosol] Closed in the default model.

139. PTVSTM13te
   pitavastatin-M13 [cytosol] -> pitavastatin-M13 [extracellular] Closed in the default model.

140. oxidation of pitavastatin to pitavastatin-M3 in hepatocytes, EC 1.14.13.-
   O2 + pitavastatin -> 2 H2O + pitavastatin-M3  (endoplasmic reticulum)
   Genes: CYP3A4
   Evidence: PMID 12519692, 10077432 Closed in the default model.

141. PTVSTLACitr
   pitavastatin-lactone [endoplasmic reticulum] <-> pitavastatin-lactone [cytosol]

142. exit of pravastatin-lactone into hepatic vein
   pitavastatin-lactone [cytosol] <-> pitavastatin-lactone [extracellular]
   Evidence: PMID 12519692, 22356292

143. uptake of atorvastatin by enterocytes by MCT1
   H+ [extracellular] + atorvastatin-acid [extracellular] <-> H+ [cytosol] + atorvastatin-acid [cytosol]
   Genes: SLC16A1
   Evidence: PMID 10751037, 14695265, 9639576

144. efflux of atorvastatin acid by P-gp from the enterocytes into lumen, EC 3.6.3.44
   ATP [cytosol] + H2O [cytosol] + atorvastatin-acid [cytosol] -> ADP [cytosol] + H+ [cytosol] + Pi [cytosol] + atorvastatin-acid [extracellular]
   Genes: ABCB1
   Evidence: PMID 10751037, 15616150 Closed in the default model.

145. passive diffusion of atorvastatin into enterocytes
   atorvastatin-acid [extracellular] -> atorvastatin-acid [cytosol]
   Evidence: PMID 21710988, 14531725 Closed in the default model.

146. lactonization of atorvastatin in hepatocytes
   ATP + atorvastatin-acid -> AMP + PPi + atorvastatin-lactone  (cytosol)
   Evidence: PMID 11038166, 14531725, 11950779

Subsystem: Drug metabolism